One subsystem of Pseudomonas_aeruginosa_X9820_SEED_model (liaochen1988/Source_code_for_Pseudomonas_Metabolomics_Paper), a genome-scale metabolic model of Pseudomonas aeruginosa: 6 reactions and 1 gene.
The model file names no subsystems; reactions are grouped by the subsystem or pathway that their identifiers have in BiGG, VMH, KEGG or MetaCyc, so a group may be only a fragment of its pathway.

reaction | equation | compartment | EC | gene rule | PMID
hydroxycinnamoyl CoA anthocyanidin 3 5 diglucoside 5 O glucoside 6 O hydroxycinnamoyltransferase | 4-Coumaroyl-CoA + Pelargonin <=> CoA + Pelargonidin 3-O-beta-D-glucoside 5-O-(6-coumaroyl-beta-D-glucoside) | cytosol_0 | 2.3.1.153 | fig|287.6627.peg.5993 | -
hydroxycinnamoyl CoA anthocyanidin 3 5 diglucoside 5 O glucoside 6 O hydroxycinnamoyltransferase | Caffeoyl-CoA + Cyanin <=> CoA + Cyanidin 3-glucoside 5-caffeoylglucoside | cytosol_0 | 2.3.1.153 | fig|287.6627.peg.5993 | -
hydroxycinnamoyl CoA anthocyanidin 3 5 diglucoside 5 O glucoside 6 O hydroxycinnamoyltransferase | Caffeoyl-CoA + Delphin <=> CoA + Delphinidin 3-glucoside 5-caffoyl-glucoside | cytosol_0 | 2.3.1.153 | fig|287.6627.peg.5993 | -
hydroxycinnamoyl CoA anthocyanidin 3 5 diglucoside 5 O glucoside 6 O hydroxycinnamoyltransferase | 4-Coumaroyl-CoA + Delphin <=> CoA + Delphinidin 3-O-beta-D-glucoside 5-O-(6-coumaroyl-beta-D-glucoside) | cytosol_0 | 2.3.1.153 | fig|287.6627.peg.5993 | -
hydroxycinnamoyl CoA anthocyanidin 3 5 diglucoside 5 O glucoside 6 O hydroxycinnamoyltransferase | Caffeoyl-CoA + Pelargonin <=> CoA + Pelargonidin 3-glucoside 5-caffeoylglucoside | cytosol_0 | 2.3.1.153 | fig|287.6627.peg.5993 | -
hydroxycinnamoyl CoA anthocyanidin 3 5 diglucoside 5 O glucoside 6 O hydroxycinnamoyltransferase | 4-Coumaroyl-CoA + Cyanin <=> CoA + Cyanidin 3-O-beta-D-glucoside 5-O-(6-coumaroyl-beta-D-glucoside) | cytosol_0 | 2.3.1.153 | fig|287.6627.peg.5993 | -

Subsystem: Anthocyanin biosynthesis